One subsystem of Oribacterium_sp._P6A1_[OrispP6A1_FD]-draft (thh32/MiMiC2), a genome-scale metabolic model of Oribacterium sp. P6A1: 3 reactions and 4 genes.

1. 1-Deoxy-D-xylulose-5-phosphate pyruvate-lyase (carboxylating), EC 2.2.1.7, 4.1.3.37
   H+ + Pyruvate + Glyceraldehyde3-phosphate => CO2 + 1-deoxy-D-xylulose5-phosphate  (cytosol)
   Genes: scaffold00001_134223_132409 or scaffold00001_269354_268443 or scaffold00001_270199_269402

2. RXN-9787, EC 2.8.1.7
   L-Cysteine + a [ThiI sulfur-carrier protein]-L-cysteine => L-Alanine + a ThiI persulfide  (cytosol)
   Genes: scaffold00001_56655_55477

3. RXN-9788, EC 2.8.1.7
   2 Reducedferredoxin + a ThiI persulfide + Adenylated-ThiS-Proteins => AMP + 2 Oxidizedferredoxin + a [ThiI sulfur-carrier protein]-L-cysteine + C-terminal Gly-NH-CH(2)-C(O)SH residue  (cytosol)
   Genes: scaffold00001_56655_55477

Subsystem: THIAZOLE-SYN-GS1